EMBL GEMs Streptococcus thermophilus JIM 8232: Threonine and Lysine Metabolism
Organism: Streptococcus thermophilus JIM 8232
13 reactions and 13 genes.
The model file names no subsystems; reactions are grouped by the subsystem or pathway that their identifiers have in BiGG, VMH, KEGG or MetaCyc, so a group may be only a fragment of its pathway.

1. Aspartate kinase, EC 2.7.2.4
   L-Aspartate + ATP ⇌ 4-Phospho-L-aspartate + ADP  (cytosol)
   Genes: WP_002949766.1

2. Aspartate-semialdehyde dehydrogenase, EC 1.2.1.11
   L-Aspartate 4-semialdehyde + Nicotinamide adenine dinucleotide phosphate + Phosphate ⇌ 4-Phospho-L-aspartate + H+ + Nicotinamide adenine dinucleotide phosphate - reduced  (cytosol)
   Genes: WP_014621738.1

3. L-allo-threonine dehydrogenase, EC 1.1.1.381
   L-Allo-threonine + Nicotinamide adenine dinucleotide phosphate ⇌ L-2-Amino-3-oxobutanoate + H+ + Nicotinamide adenine dinucleotide phosphate - reduced  (cytosol)
   Genes: WP_011681258.1 or WP_014621399.1

4. Homoserine dehydrogenase (NADPH), EC 1.1.1.3
   L-Homoserine + Nicotinamide adenine dinucleotide phosphate ⇌ L-Aspartate 4-semialdehyde + H+ + Nicotinamide adenine dinucleotide phosphate - reduced  (cytosol)
   Genes: WP_014621231.1

5. Dihydrodipicolinate synthase
   L-Aspartate 4-semialdehyde + Pyruvate → 2,3-Dihydrodipicolinate + H+ + 2 H2O  (cytosol)
   Genes: WP_014608458.1

6. Dihydrodipicolinate reductase (NADPH), EC 1.3.1.26
   2,3-Dihydrodipicolinate + H+ + Nicotinamide adenine dinucleotide phosphate - reduced → Nicotinamide adenine dinucleotide phosphate + 2,3,4,5-Tetrahydrodipicolinate  (cytosol)
   Genes: dapB [WP_004197279_1]

7. Tetrahydrodipicolinate succinylase, EC 2.3.1.117
   H2O + Succinyl-CoA + 2,3,4,5-Tetrahydrodipicolinate → Coenzyme A + N-Succinyl-2-L-amino-6-oxoheptanedioate  (cytosol)
   Genes: dapD [WP_002951996_1]

8. Succinyldiaminopimelate transaminase, EC 2.6.1.17
   2-Oxoglutarate + N-Succinyl-LL-2,6-diaminoheptanedioate ⇌ L-Glutamate + N-Succinyl-2-L-amino-6-oxoheptanedioate  (cytosol)

9. Homoserine kinase, EC 2.7.1.39
   ATP + L-Homoserine → ADP + H+ + O-Phospho-L-homoserine  (cytosol)
   Genes: WP_011680830.1

10. Threonine synthase, EC 4.2.3.1
   H2O + O-Phospho-L-homoserine → Phosphate + L-Threonine  (cytosol)
   Genes: WP_014622015.1

11. Succinyl-diaminopimelate desuccinylase, EC 3.5.1.18
   H2O + N-Succinyl-LL-2,6-diaminoheptanedioate → LL-2,6-Diaminoheptanedioate + Succinate  (cytosol)
   Genes: WP_014621650.1

12. Diaminopimelate epimerase, EC 5.1.1.7
   LL-2,6-Diaminoheptanedioate ⇌ Meso-2,6-Diaminoheptanedioate  (cytosol)

13. Diaminopimelate decarboxylase, EC 4.1.1.20
   Meso-2,6-Diaminoheptanedioate + H+ → CO2 + L-Lysine  (cytosol)
   Genes: WP_014621132.1 or WP_014621304.1